392828.3 (emmamglass/ProbioticsAndWomensHealth): Cyanoamino acid metabolism
Organism: Actinomadura chibensis
6 reactions and 18 genes.
The model file names no subsystems; reactions are grouped by the subsystem or pathway that their identifiers have in BiGG, VMH, KEGG or MetaCyc, so a group may be only a fragment of its pathway.
Identifiers like ntp:CRH09_29555 are KEGG genes, often of other species, which seem to stand in for this genome's matching genes.

- alpha-Aminopropiononitrile + 2 H2O + H+ <-> D-Alanine + NH3 in the cytosol. alpha-Aminopropiononitrile aminohydrolase (EC 3.5.5.1), encoded by ntp:CRH09_29555 or gms:SOIL9_79060.
- 4-Amino-4-cyanobutanoic acid + 2 H2O <-> D-Glutamate + NH3 in the cytosol. gamma-Amino-gamma-cyanobutanoate aminohydrolase (EC 3.5.5.1), encoded by ntp:CRH09_29555 or gms:SOIL9_79060.
- L-3-Cyanoalanine + L-Glutamate <-> gamma-Glutamyl-beta-cyanoalanine + H2O in the cytosol. (5-Glutamyl)-peptide:amino-acid 5-glutamyltransferase (EC 2.3.2.2), encoded by actw:F7P10_35975 or actw:F7P10_31695 or amd:AMED_0106.
- H2O + (R)-Prunasin <-> Mandelonitrile + ALPHA-D-GLUCOSE in the cytosol. (R)-Prunasin beta-D-glucohydrolase (EC 3.2.1.118), encoded by actw:F7P10_23795 or now:GBF35_11770 or actw:F7P10_06470 or noa:BKM31_32915 or ssyi:EKG83_28705 or tcu:Tcur_4773 or cphy:B5808_14730 or kau:B6264_18255 or mfol:DXT68_14260 or actw:F7P10_06280.
- (R)-Prunasin + ALPHA-D-GLUCOSE <-> (R)-Amygdalin + H2O in the cytosol. amygdalin beta-glucosidase (EC 3.2.1.117), encoded by actw:F7P10_23795 or now:GBF35_11770 or actw:F7P10_06470 or noa:BKM31_32915 or ssyi:EKG83_28705 or tcu:Tcur_4773 or cphy:B5808_14730 or kau:B6264_18255 or mfol:DXT68_14260 or actw:F7P10_06280.
- Formamide + H2O -> NH3 + Formate in the cytosol. Formamidase (EC 3.5.1.49), encoded by acj:ACAM_0407 or pdx:Psed_3799 or sfk:KY5_0448c.